Cardiolipin Biosynthesis CL(20:5(5Z,8Z,11Z,14Z,17Z)/20:4(5Z,8Z,11Z,14Z)/18:0/20:4(5Z,8Z,11Z,14Z)) (SMP0250710)

Organism: Homo sapiens
Category: Metabolite Pathway / Metabolic

Description:
Cardiolipin (CL) is an important component of the inner mitochondrial membrane where it constitutes about 20% of the total lipid composition. It is essential for the optimal function of numerous enzymes that are involved in mitochondrial energy metabolism (Wikipedia). Cardiolipin biosynthesis occurs mainly in the mitochondria, but there also exists an alternative synthesis route for CDP-diacylglycerol that takes place in the endoplasmic reticulum. This second route may supplement this pathway. All membrane-localized enzymes are coloured dark green in the image. First, dihydroxyacetone phosphate (or glycerone phosphate) from glycolysis is used by the cytosolic enzyme glycerol-3-phosphate dehydrogenase [NAD(+)] to synthesize sn-glycerol 3-phosphate. Second, the mitochondrial outer membrane enzyme glycerol-3-phosphate acyltransferase esterifies an acyl-group to the sn-1 position of sn-glycerol 3-phosphate to form 1-acyl-sn-glycerol 3-phosphate (lysophosphatidic acid or LPA). Third, the enzyme 1-acyl-sn-glycerol-3-phosphate acyltransferase converts LPA into phosphatidic acid (PA or 1,2-diacyl-sn-glycerol 3-phosphate) by esterifying an acyl-group to the sn-2 position of the glycerol backbone. PA is then transferred to the inner mitochondrial membrane to continue cardiolipin synthesis. Fourth, magnesium-dependent phosphatidate cytidylyltransferase catalyzes the conversion of PA into CDP-diacylglycerol. Fifth, CDP-diacylglycerol--glycerol-3-phosphate 3-phosphatidyltransferase synthesizes phosphatidylglycerophosphate (PGP). Sixth, phosphatidylglycerophosphatase and protein-tyrosine phosphatase dephosphorylates PGP to form phosphatidylglycerol (PG). Last, cardiolipin synthase catalyzes the synthesis of cardiolipin by transferring a phosphatidyl group from a second CDP-diacylglycerol to PG. It requires a divalent metal cation cofactor.

Reactions among these elements:
1. Dihydroxyacetone phosphate + NADH => Glycerol 3-phosphate + NAD; catalyst: Glycerol-3-phosphate dehydrogenase [NAD(+)], cytoplasmic (GPD1)
2. Eicosapentaenoyl-CoA + Glycerol 3-phosphate => Coenzyme A + LysoPA(20:5(5Z,8Z,11Z,14Z,17Z)/0:0); catalyst: Glycerol-3-phosphate acyltransferase (GPAM)

Proteins:
Glycerol-3-phosphate dehydrogenase [NAD(+)], cytoplasmic (GPD1, P21695); 1-Acyl-sn-glycerol-3-phosphate acyltransferase epsilon (AGPAT5, Q9NUQ2); Phosphatidate cytidylyltransferase 2 (CDS2, O95674); CDP-diacylglycerol--glycerol-3-phosphate 3-phosphatidyltransferase, mitochondrial (PGS1, Q32NB8); Phosphatidylglycerophosphatase and protein-tyrosine phosphatase 1 (PTPMT1, Q8WUK0); Cardiolipin synthase (CRLS1, Q9UJA2); Glycerol-3-phosphate acyltransferase

Genes in the diagram:
GPAM

Metabolites:
Arachidonyl-CoA; CDP-DG(18:0/20:4(5Z,8Z,11Z,14Z)); Coenzyme A; Cytidine monophosphate; Cytidine triphosphate; Dihydroxyacetone phosphate; Eicosapentaenoyl-CoA; Glycerol 3-phosphate; Hydrogen Ion; LysoPA(20:5(5Z,8Z,11Z,14Z,17Z)/0:0); NAD; NADH; PA(20:5(5Z,8Z,11Z,14Z,17Z)/20:4(5Z,8Z,11Z,14Z)); PG(16:0/16:0); Phosphate; Pyrophosphate; Water

References:
PMID 16678169, PMID 21173190, PMID 22409430, PMID 18238778, PMID 16460752, PMID 24549054, PMID 7772607, PMID 14702039, PMID 17974005